# Cardiolipin Biosynthesis CL(18:4(6Z,9Z,12Z,15Z)/16:1(9Z)/20:5(5Z,8Z,11Z,14Z,17Z)/16:1(9Z)) (SMP0659941)

Organism: Rattus norvegicus
Category: Metabolite Pathway / Metabolic

## Description
Cardiolipin (CL) is an important component of the inner mitochondrial membrane where it constitutes about 20% of the total lipid composition. It is essential for the optimal function of numerous enzymes that are involved in mitochondrial energy metabolism (Wikipedia). Cardiolipin biosynthesis occurs mainly in the mitochondria, but there also exists an alternative synthesis route for CDP-diacylglycerol that takes place in the endoplasmic reticulum. This second route may supplement this pathway. All membrane-localized enzymes are coloured dark green in the image. First, dihydroxyacetone phosphate (or glycerone phosphate) from glycolysis is used by the cytosolic enzyme glycerol-3-phosphate dehydrogenase [NAD(+)] to synthesize sn-glycerol 3-phosphate. Second, the mitochondrial outer membrane enzyme glycerol-3-phosphate acyltransferase esterifies an acyl-group to the sn-1 position of sn-glycerol 3-phosphate to form 1-acyl-sn-glycerol 3-phosphate (lysophosphatidic acid or LPA). Third, the enzyme 1-acyl-sn-glycerol-3-phosphate acyltransferase converts LPA into phosphatidic acid (PA or 1,2-diacyl-sn-glycerol 3-phosphate) by esterifying an acyl-group to the sn-2 position of the glycerol backbone. PA is then transferred to the inner mitochondrial membrane to continue cardiolipin synthesis. Fourth, magnesium-dependent phosphatidate cytidylyltransferase catalyzes the conversion of PA into CDP-diacylglycerol. Fifth, CDP-diacylglycerol--glycerol-3-phosphate 3-phosphatidyltransferase synthesizes phosphatidylglycerophosphate (PGP). Sixth, phosphatidylglycerophosphatase and protein-tyrosine phosphatase dephosphorylates PGP to form phosphatidylglycerol (PG). Last, cardiolipin synthase catalyzes the synthesis of cardiolipin by transferring a phosphatidyl group from a second CDP-diacylglycerol to PG. It requires a divalent metal cation cofactor.

## References
PMID 15057822, PMID 22673903, PMID 15489334, PMID 15632090